818.23 (emmamglass/PATHGENN): Citrate cycle (TCA cycle)
Organism: Bacteroides thetaiotaomicron
11 reactions and 19 genes.
The model file names no subsystems; reactions are grouped by the subsystem or pathway that their identifiers have in BiGG, VMH, KEGG or MetaCyc, so a group may be only a fragment of its pathway.
Identifiers like sru:SRU_0828 are KEGG genes, often of other species, which seem to stand in for this genome's matching genes.

1. Pyruvic Carboxylase, EC 6.4.1.1
   ATP + Pyruvate + H2CO3 => ADP + Phosphate + Oxaloacetate + H+  (cytosol)
   Genes: sru:SRU_0828 or btho:Btheta7330_02827 or bth:BT_1697 or scc:Spico_1310

2. Malate Dehydrogenase (Nad), EC 1.1.1.299, 1.1.1.37
   L-Malate + NAD <=> NADH + Oxaloacetate + H+  (cytosol)
   Genes: bth:BT_2510 or bth:BT_3911

3. Citrate Synthase, EC 2.3.3.1, 2.3.3.16, 2.3.3.3
   H2O + Acetyl-CoA + Oxaloacetate => Citrate + CoA + H+  (cytosol)
   Genes: btho:Btheta7330_00973

4. Aconitate Hydratase, EC 4.2.1.3, 4.2.1.4
   Citrate <=> H2O + cis-Aconitate  (cytosol)
   Genes: hyf:DTO96_101282 or bth:BT_2072

5. Aconitate Hydratase, Cytoplasmic, Putative / Citrate Hydro-Lyase/Aconitase, Putative, EC 4.2.1.3
   cis-Aconitate + H2O <=> Isocitrate  (cytosol)
   Genes: hyf:DTO96_101282 or bth:BT_2072

6. Isocitrate:Nadp+ Oxidoreductase, EC 1.1.1.42
   NADP + Isocitrate <=> NADPH + H+ + Oxalosuccinate  (cytosol)
   Genes: bth:BT_2071

7. IDH (ambiguous), EC 1.1.1.42, 4.1.1.-
   Oxalosuccinate + H+ => CO2 + 2-Oxoglutarate  (cytosol)
   Genes: bth:BT_2071

8. Fumarate Hydratase, EC 4.2.1.2
   L-Malate <=> H2O + Fumarate  (cytosol)
   Genes: bth:BT_2256

9. Complex_II, EC 1.3.5.1
   Succinate + Q <=> QH2 + Fumarate  (cytosol)
   Genes: bth:BT_3053 or bth:BT_3055 or bth:BT_3054 or caba:SBC2_75270

10. Succinate Thiokinase, EC 6.2.1.5
   ATP + CoA + Succinate <=> ADP + Phosphate + Succinyl-CoA  (cytosol)
   Genes: bcac:CGC64_13280 or bth:BT_0787 or bth:BT_0788

11. 2-oxoacid dehydrogenase family protein, EC 2.3.1.61
   Succinyl-CoA + Dihydrolipoamide-E <=> S-Succinyldihydrolipoamide-E + CoA  (cytosol)
   Genes: btho:Btheta7330_03066